cglutamicum_growth_product_cost (HamedRst/GEM-engine): G cgb00220
Organism: Corynebacterium glutamicum ATCC 13032
13 reactions and 25 genes.

- 2-Oxoglutarate + N2-Acetyl-L-ornithine <=> L-Glutamate + N-Acetyl-L-glutamate 5-semialdehyde in the cytosol. Acetylornithine transaminase (EC 2.6.1.11), encoded by lcl_NC_006958_1_prot_WP_011014334_1_1358 or lcl_NC_006958_1_prot_WP_011015122_1_2318.
- Phosphate + N-Acetyl-L-glutamate 5-semialdehyde + NADP+ <=> N-Acetyl-L-glutamyl 5-phosphate + H+ + NADPH in the cytosol. N-acetyl-g-glutamyl-phosphate reductase (EC 1.2.1.38), encoded by lcl_NC_006958_1_prot_WP_003858698_1_1355.
- L-Glutamate + Acetyl-CoA => H+ + N-Acetyl-L-glutamate + CoA in the cytosol. N-acetylglutamate synthase (EC 2.3.1.1), encoded by lcl_NC_006958_1_prot_WP_011014333_1_1356.
- ATP + N-Acetyl-L-glutamate => ADP + N-Acetyl-L-glutamyl 5-phosphate in the cytosol. Acetylglutamate kinase (EC 2.7.2.8), encoded by lcl_NC_006958_1_prot_WP_003858695_1_1357.
- L-Glutamate + N2-Acetyl-L-ornithine <=> Ornithine + N-Acetyl-L-glutamate in the cytosol. Ornithine transacetylase (EC 2.3.1.35), encoded by lcl_NC_006958_1_prot_WP_011013814_1_664 or lcl_NC_006958_1_prot_WP_011014333_1_1356.
- Carbamoyl phosphate + Ornithine <=> H+ + L-Citrulline + Phosphate in the cytosol. Ornithine carbamoyltransferase (EC 2.1.3.3), encoded by lcl_NC_006958_1_prot_WP_011014063_1_1003 or lcl_NC_006958_1_prot_WP_011014335_1_1359.
- ATP + L-Citrulline + L-Aspartate => AMP + N(omega)-(L-Arginino)succinate + H+ + Diphosphate in the cytosol. Argininosuccinate synthase (EC 6.3.4.5), encoded by lcl_NC_006958_1_prot_WP_003858678_1_1361.
- N(omega)-(L-Arginino)succinate <=> Fumarate + L-Arginine in the cytosol. Argininosuccinate lyase (EC 4.3.2.1), encoded by lcl_NC_006958_1_prot_WP_011014337_1_1362.
- 2-Oxoglutarate + L-Aspartate <=> L-Glutamate + Oxaloacetate in the cytosol. Aspartate transaminase (EC 2.6.1.1), encoded by lcl_NC_006958_1_prot_WP_003862691_1_2717 or lcl_NC_006958_1_prot_WP_006285864_1_2478 or lcl_NC_006958_1_prot_WP_011014123_1_1070.
- L-Glutamate + ATP + Ammonium => H+ + ADP + L-Glutamine + Phosphate in the cytosol. Glutamine synthetase (EC 6.3.1.2), encoded by lcl_NC_006958_1_prot_WP_003856962_1_2117 and lcl_NC_006958_1_prot_WP_011014960_1_2105.
- L-Glutamine + H2O => L-Glutamate + Ammonium in the cytosol. Glutaminase (EC 1.4.7.1, 3.5.1.38, 6.3.4.2, 6.3.5.2, 6.3.5.5, 6.3.5.4, 3.5.1.2, 1.4.1.13, 4.3.3.6), encoded by lcl_NC_006958_1_prot_WP_003860838_1_2359.
- ATP + N2-Formyl-N1-(5-phospho-D-ribosyl)glycinamide + L-Glutamine + H2O => L-Glutamate + H+ + Phosphate + 2-(Formamido)-N1-(5-phospho-D-ribosyl)acetamidine + ADP in the cytosol. Phosphoribosylformylglycinamidine synthase (EC 6.3.5.3), encoded by lcl_NC_006958_1_prot_WP_003863118_1_2469 and lcl_NC_006958_1_prot_WP_011015233_1_2468.
- H2O + 2 H+ + Urea => 2 Ammonium + CO2 in the cytosol. Urease (EC 3.5.1.5), encoded by lcl_NC_006958_1_prot_WP_003857708_1_85 or lcl_NC_006958_1_prot_WP_011013378_1_87 or (lcl_NC_006958_1_prot_WP_011013377_1_86 and lcl_NC_006958_1_prot_WP_011013378_1_87) or (lcl_NC_006958_1_prot_WP_003857708_1_85 and lcl_NC_006958_1_prot_WP_011013377_1_86 and lcl_NC_006958_1_prot_WP_011013378_1_87) or (lcl_NC_006958_1_prot_WP_003857703_1_90 and lcl_NC_006958_1_prot_WP_003857708_1_85 and lcl_NC_006958_1_prot_WP_011013378_1_87 and lcl_NC_006958_1_prot_WP_011013379_1_88 and lcl_NC_006958_1_prot_WP_011013380_1_89 and lcl_NC_006958_1_prot_WP_011013381_1_91).

Genes: lcl_NC_006958_1_prot_WP_003858695_1_1357, lcl_NC_006958_1_prot_WP_011014333_1_1356, lcl_NC_006958_1_prot_WP_011014334_1_1358, lcl_NC_006958_1_prot_WP_011015122_1_2318, lcl_NC_006958_1_prot_WP_003858698_1_1355, lcl_NC_006958_1_prot_WP_011014337_1_1362, lcl_NC_006958_1_prot_WP_003858678_1_1361, lcl_NC_006958_1_prot_WP_003862691_1_2717, lcl_NC_006958_1_prot_WP_006285864_1_2478, lcl_NC_006958_1_prot_WP_011014123_1_1070, lcl_NC_006958_1_prot_WP_003856962_1_2117, lcl_NC_006958_1_prot_WP_011014960_1_2105, lcl_NC_006958_1_prot_WP_003860838_1_2359, lcl_NC_006958_1_prot_WP_011014063_1_1003, lcl_NC_006958_1_prot_WP_011014335_1_1359, lcl_NC_006958_1_prot_WP_011013814_1_664, lcl_NC_006958_1_prot_WP_003863118_1_2469, lcl_NC_006958_1_prot_WP_011015233_1_2468, lcl_NC_006958_1_prot_WP_003857708_1_85, lcl_NC_006958_1_prot_WP_011013378_1_87, lcl_NC_006958_1_prot_WP_011013377_1_86, lcl_NC_006958_1_prot_WP_003857703_1_90, lcl_NC_006958_1_prot_WP_011013379_1_88, lcl_NC_006958_1_prot_WP_011013380_1_89, lcl_NC_006958_1_prot_WP_011013381_1_91